Alanine, aspartate and glutamate metabolism in Staphylococcus haemolyticus
Subsystem of Staphylococcus_haemolyticus (RamanLab/Metabolic-Modelling-of-the-ISS-Microbiome), a genome-scale metabolic model of Staphylococcus haemolyticus. It holds 10 reactions and 12 genes.
The model file names no subsystems; reactions are grouped by the subsystem or pathway that their identifiers have in BiGG, VMH, KEGG or MetaCyc, so a group may be only a fragment of its pathway.

- 2 H2O + NAD + 1-Pyrroline-5-carboxylate ⇌ NADH + L-Glutamate + H+ in the cytosol. (S)-1-pyrroline-5-carboxylate:NAD+ oxidoreductase (EC 1.5.1.12), encoded by AV904_RS10190.
- H2O + NAD + L-Glutamate ⇌ NADH + NH3 + 2-Oxoglutarate + H+ in the cytosol. L-Glutamate:NAD+ oxidoreductase (deaminating) (EC 1.4.1.3, 1.4.1.2, 1.4.1.4), encoded by AV904_RS03145.
- 2-Oxoglutarate + L-Aspartate ⇌ L-Glutamate + Oxaloacetate in the cytosol. L-Aspartate:2-oxoglutarate aminotransferase (EC 2.6.1.1), encoded by AV904_RS11455 and AV904_RS07680.
- ATP + NH3 + L-Glutamate → ADP + Phosphate + L-Glutamine + H+ in the cytosol. L-Glutamate:ammonia ligase (ADP-forming) (EC 6.3.1.2), encoded by AV904_RS04680.
- NADP + 2 L-Glutamate ⇌ NADPH + 2-Oxoglutarate + L-Glutamine + H+ in the cytosol. L-Glutamate:NADP+ oxidoreductase (transaminating) (EC 1.4.1.13), encoded by AV904_RS00715 and AV904_RS04100 and AV904_RS00720.
- ATP + H2O + L-Aspartate + L-Glutamine → PPi + AMP + L-Glutamate + L-Asparagine + 2 H+ in the cytosol. L-aspartate:L-glutamine amido-ligase (AMP-forming) (EC 6.3.5.4), no gene assigned.
- H2O + L-Asparagine → NH3 + L-Aspartate in the cytosol. L-Asparagine amidohydrolase (EC 3.5.1.1, 3.5.1.38), encoded by AV904_RS05465.
- ATP + L-Aspartate + Citrulline ⇌ PPi + AMP + 2 H+ + L-Argininosuccinate in the cytosol. L-Citrulline:L-aspartate ligase (AMP-forming) (EC 6.3.4.5), encoded by AV904_RS03160.
- L-Argininosuccinate ⇌ L-Arginine + Fumarate in the cytosol. 2-(Nomega-L-arginino)succinate arginine-lyase (fumarate-forming) (EC 4.3.2.1), encoded by AV904_RS03155.
- H2O + NAD + L-Alanine ⇌ NADH + NH3 + Pyruvate + H+ in the cytosol. L-Alanine:NAD+ oxidoreductase (deaminating) (EC 1.4.1.1), encoded by AV904_RS06595.

Genes: AV904_RS03155, AV904_RS10190, AV904_RS03145, AV904_RS04680, AV904_RS06595, AV904_RS11455, AV904_RS07680, AV904_RS03160, AV904_RS00715, AV904_RS04100, AV904_RS00720, AV904_RS05465